A KEGG organism pathway
Organism: Parabacteroides merdae (Prokaryotes > Bacteria > Bacteroidota > Parabacteroides)
Genes are placed on KEGG's reference pathway by orthology. The organism may not use every step.

Reaction sequence 1:
1. Pyruvate => (S)-2-Acetolactate. (S)-2-Acetolactate + CO2 <=> 2 Pyruvate (R00226, EC 2.2.1.6). Catalysed by acetolactate synthase I/II/III large subunit: ilvB (INE87_03232); acetolactate synthase I/III small subunit: ilvH (INE87_03233).
2. (S)-2-Acetolactate <=> 3-Hydroxy-3-methyl-2-oxobutanoic acid (R05071, EC 1.1.1.86). Catalysed by ketol-acid reductoisomerase: INE87_03235.
3. 3-Hydroxy-3-methyl-2-oxobutanoic acid => (R)-2,3-Dihydroxy-3-methylbutanoate. (R)-2,3-Dihydroxy-3-methylbutanoate + NADP+ <=> 3-Hydroxy-3-methyl-2-oxobutanoic acid + NADPH + H+ (R04440, EC 1.1.1.86). Catalysed by ketol-acid reductoisomerase: INE87_03235.
- Alternative to steps 2-3: (S)-2-Acetolactate => (R)-2,3-Dihydroxy-3-methylbutanoate. (R)-2,3-Dihydroxy-3-methylbutanoate + NADP+ <=> (S)-2-Acetolactate + NADPH + H+ (R04439, EC 1.1.1.86). Catalysed by ketol-acid reductoisomerase: INE87_03235.
4. (R)-2,3-Dihydroxy-3-methylbutanoate => 3-Methyl-2-oxobutanoic acid. (R)-2,3-Dihydroxy-3-methylbutanoate <=> 3-Methyl-2-oxobutanoic acid + H2O (R04441, EC 4.2.1.9). Catalysed by dihydroxy-acid dehydratase: ilvD (INE87_03231).
5. 3-Methyl-2-oxobutanoic acid <=> L-Valine. L-Valine + 2-Oxoglutarate <=> 3-Methyl-2-oxobutanoic acid + L-Glutamate (R01214, EC 2.6.1.42). Catalysed by branched-chain amino acid aminotransferase: ilvE (INE87_01041).
6. New starting compound: 2-Oxobutanoate => (S)-2-Aceto-2-hydroxybutanoate. Pyruvate + 2-Oxobutanoate <=> (S)-2-Aceto-2-hydroxybutanoate + CO2 (R08648, EC 2.2.1.6). Catalysed by acetolactate synthase I/II/III large subunit: ilvB; acetolactate synthase I/III small subunit: ilvH.
7. (S)-2-Aceto-2-hydroxybutanoate <=> (R)-3-Hydroxy-3-methyl-2-oxopentanoate (R05069, EC 1.1.1.86). Catalysed by ketol-acid reductoisomerase: INE87_03235.
8. (R)-3-Hydroxy-3-methyl-2-oxopentanoate => (R)-2,3-Dihydroxy-3-methylpentanoate. (R)-2,3-Dihydroxy-3-methylpentanoate + NADP+ <=> (R)-3-Hydroxy-3-methyl-2-oxopentanoate + NADPH + H+ (R05068, EC 1.1.1.86). Catalysed by ketol-acid reductoisomerase: INE87_03235.
9. (R)-2,3-Dihydroxy-3-methylpentanoate => (S)-3-Methyl-2-oxopentanoic acid. (R)-2,3-Dihydroxy-3-methylpentanoate <=> (S)-3-Methyl-2-oxopentanoic acid + H2O (R05070, EC 4.2.1.9). Catalysed by dihydroxy-acid dehydratase: ilvD.
10. (S)-3-Methyl-2-oxopentanoic acid <=> L-Isoleucine. L-Isoleucine + 2-Oxoglutarate <=> (S)-3-Methyl-2-oxopentanoic acid + L-Glutamate (R02199, EC 2.6.1.42). Catalysed by branched-chain amino acid aminotransferase: ilvE.

Reaction sequence 2:
1. L-Aspartate => 4-Phospho-L-aspartate. ATP + L-Aspartate <=> ADP + 4-Phospho-L-aspartate (R00480, EC 2.7.2.4). Catalysed by aspartate kinase: lysC_1 (INE87_00854), lysC_2 (INE87_03582); bifunctional aspartokinase / homoserine dehydrogenase 1: thrA (INE87_01483).
2. 4-Phospho-L-aspartate => L-Aspartate 4-semialdehyde. L-Aspartate 4-semialdehyde + Orthophosphate + NADP+ <=> 4-Phospho-L-aspartate + NADPH + H+ (R02291, EC 1.2.1.11). Catalysed by aspartate-semialdehyde dehydrogenase: asd_2 (INE87_02867).
3. L-Aspartate 4-semialdehyde => (2S,4S)-4-Hydroxy-2,3,4,5-tetrahydrodipicolinate. L-Aspartate 4-semialdehyde + Pyruvate <=> (2S,4S)-4-Hydroxy-2,3,4,5-tetrahydrodipicolinate + H2O (R10147, EC 4.3.3.7). Catalysed by 4-hydroxy-tetrahydrodipicolinate synthase: dapA (INE87_00457).
4. (2S,4S)-4-Hydroxy-2,3,4,5-tetrahydrodipicolinate => 2,3,4,5-Tetrahydrodipicolinate. 2,3,4,5-Tetrahydrodipicolinate + NAD+ + H2O <=> (2S,4S)-4-Hydroxy-2,3,4,5-tetrahydrodipicolinate + NADH + H+ (R04198, EC 1.17.1.8). Catalysed by 4-hydroxy-tetrahydrodipicolinate reductase: dapB (INE87_02812). Alternatively: 2,3,4,5-Tetrahydrodipicolinate + NADP+ + H2O <=> (2S,4S)-4-Hydroxy-2,3,4,5-tetrahydrodipicolinate + NADPH + H+ (R04199, EC 1.17.1.8). Catalysed by 4-hydroxy-tetrahydrodipicolinate reductase: dapB.
5. 2,3,4,5-Tetrahydrodipicolinate => LL-2,6-Diaminoheptanedioate. LL-2,6-Diaminoheptanedioate + 2-Oxoglutarate <=> 2,3,4,5-Tetrahydrodipicolinate + L-Glutamate + H2O (R07613, EC 2.6.1.83). Catalysed by LL-diaminopimelate aminotransferase: dapL_1 (INE87_00330), dapL_2 (INE87_00349).
6. LL-2,6-Diaminoheptanedioate <=> meso-2,6-Diaminoheptanedioate (R02735, EC 5.1.1.7). Catalysed by diaminopimelate epimerase: dapF (INE87_00350).
7. meso-2,6-Diaminoheptanedioate => L-Lysine. meso-2,6-Diaminoheptanedioate <=> L-Lysine + CO2 (R00451, EC 4.1.1.20). Catalysed by diaminopimelate decarboxylase: lysA (INE87_03581).

Reaction sequence 3:
1. 5-Phospho-alpha-D-ribose 1-diphosphate => 1-(5-Phospho-D-ribosyl)-ATP. 1-(5-Phospho-D-ribosyl)-ATP + Diphosphate <=> ATP + 5-Phospho-alpha-D-ribose 1-diphosphate (R01071, EC 2.4.2.17). Catalysed by ATP phosphoribosyltransferase: hisG (INE87_00680).
2. 1-(5-Phospho-D-ribosyl)-ATP => Phosphoribosyl-AMP. 1-(5-Phospho-D-ribosyl)-ATP + H2O <=> Phosphoribosyl-AMP + Diphosphate (R04035, EC 3.6.1.31). Catalysed by phosphoribosyl-AMP cyclohydrolase / phosphoribosyl-ATP pyrophosphohydrolase: INE87_03584.
3. Phosphoribosyl-AMP => 5-(5-Phospho-D-ribosylaminoformimino)-1-(5-phosphoribosyl)-imidazole-4-carboxamide. Phosphoribosyl-AMP + H2O <=> 5-(5-Phospho-D-ribosylaminoformimino)-1-(5-phosphoribosyl)-imidazole-4-carboxamide (R04037, EC 3.5.4.19). Catalysed by phosphoribosyl-AMP cyclohydrolase / phosphoribosyl-ATP pyrophosphohydrolase: INE87_03584.
4. 5-(5-Phospho-D-ribosylaminoformimino)-1-(5-phosphoribosyl)-imidazole-4-carboxamide <=> N-(5'-Phospho-D-1'-ribulosylformimino)-5-amino-1-(5''-phospho-D-ribosyl)-4-imidazolecarboxamide (R04640, EC 5.3.1.16). Catalysed by phosphoribosylformimino-5-aminoimidazole carboxamide ribotide isomerase: hisA (INE87_03586).
5. N-(5'-Phospho-D-1'-ribulosylformimino)-5-amino-1-(5''-phospho-D-ribosyl)-4-imidazolecarboxamide => D-erythro-1-(Imidazol-4-yl)glycerol 3-phosphate. N-(5'-Phospho-D-1'-ribulosylformimino)-5-amino-1-(5''-phospho-D-ribosyl)-4-imidazolecarboxamide + L-Glutamine <=> D-erythro-1-(Imidazol-4-yl)glycerol 3-phosphate + 1-(5'-Phosphoribosyl)-5-amino-4-imidazolecarboxamide + L-Glutamate (R04558, EC 4.3.2.10). Catalysed by imidazole glycerol-phosphate synthase subunit HisF: hisF (INE87_03585); imidazole glycerol-phosphate synthase subunit HisH: INE87_03587.
6. D-erythro-1-(Imidazol-4-yl)glycerol 3-phosphate => 3-(Imidazol-4-yl)-2-oxopropyl phosphate. D-erythro-1-(Imidazol-4-yl)glycerol 3-phosphate <=> 3-(Imidazol-4-yl)-2-oxopropyl phosphate + H2O (R03457, EC 4.2.1.19). Catalysed by imidazoleglycerol-phosphate dehydratase / histidinol-phosphatase: hisB (INE87_00677).
7. 3-(Imidazol-4-yl)-2-oxopropyl phosphate => L-Histidinol phosphate. L-Histidinol phosphate + 2-Oxoglutarate <=> 3-(Imidazol-4-yl)-2-oxopropyl phosphate + L-Glutamate (R03243, EC 2.6.1.9). Catalysed by histidinol-phosphate aminotransferase: hisC (INE87_00678).
8. L-Histidinol phosphate => L-Histidinol. L-Histidinol phosphate + H2O <=> L-Histidinol + Orthophosphate (R03013, EC 3.1.3.15). Catalysed by imidazoleglycerol-phosphate dehydratase / histidinol-phosphatase: hisB; histidinol-phosphatase (PHP family): hisK (INE87_01311).
9. L-Histidinol => L-Histidinal. L-Histidinol + NAD+ <=> L-Histidinal + NADH + H+ (R03012, EC 1.1.1.23). Catalysed by histidinol dehydrogenase: hisD (INE87_00679).
10. L-Histidinal => L-Histidine. L-Histidinal + H2O + NAD+ <=> L-Histidine + NADH + H+ (R01163, EC 1.1.1.23). Catalysed by histidinol dehydrogenase: hisD.

Reaction sequence 4:
1. Chorismate => Anthranilate. Chorismate + Ammonia <=> Anthranilate + Pyruvate + H2O (R00985, EC 4.1.3.27). Catalysed by anthranilate synthase component I: trpE (INE87_00067); anthranilate synthase component II: pabA (INE87_00066). Alternatively: Chorismate + L-Glutamine <=> Anthranilate + Pyruvate + L-Glutamate (R00986, EC 4.1.3.27). Catalysed by anthranilate synthase component I: trpE; anthranilate synthase component II: pabA.
2. Anthranilate => N-(5-Phospho-D-ribosyl)anthranilate. N-(5-Phospho-D-ribosyl)anthranilate + Diphosphate <=> Anthranilate + 5-Phospho-alpha-D-ribose 1-diphosphate (R01073, EC 2.4.2.18). Catalysed by anthranilate phosphoribosyltransferase: trpD (INE87_00065).
3. N-(5-Phospho-D-ribosyl)anthranilate <=> 1-(2-Carboxyphenylamino)-1-deoxy-D-ribulose 5-phosphate (R03509, EC 5.3.1.24). Catalysed by phosphoribosylanthranilate isomerase: trpF (INE87_00063).
4. 1-(2-Carboxyphenylamino)-1-deoxy-D-ribulose 5-phosphate => Indoleglycerol phosphate. 1-(2-Carboxyphenylamino)-1-deoxy-D-ribulose 5-phosphate <=> Indoleglycerol phosphate + CO2 + H2O (R03508, EC 4.1.1.48). Catalysed by indole-3-glycerol phosphate synthase: trpC (INE87_00064).
5. Indoleglycerol phosphate => L-Tryptophan. L-Serine + Indoleglycerol phosphate <=> L-Tryptophan + D-Glyceraldehyde 3-phosphate + H2O (R02722, EC 4.2.1.20). Catalysed by tryptophan synthase alpha chain: trpA (INE87_00062); tryptophan synthase beta chain: trpB_1 (INE87_00068); tryptophan synthase beta chain: trpB_2 (INE87_02864).

Reaction sequence 5:
1. Glycerone phosphate <=> D-Glyceraldehyde 3-phosphate. D-Glyceraldehyde 3-phosphate <=> Glycerone phosphate (R01015, EC 5.3.1.1). Catalysed by triosephosphate isomerase (TIM): tpiA (INE87_02296).
2. D-Glyceraldehyde 3-phosphate <=> 3-Phospho-D-glyceroyl phosphate. D-Glyceraldehyde 3-phosphate + Orthophosphate + NAD+ <=> 3-Phospho-D-glyceroyl phosphate + NADH + H+ (R01061, EC 1.2.1.12). Catalysed by glyceraldehyde 3-phosphate dehydrogenase (phosphorylating): gapA (INE87_01623).
3. 3-Phospho-D-glyceroyl phosphate <=> 3-Phospho-D-glycerate. ATP + 3-Phospho-D-glycerate <=> ADP + 3-Phospho-D-glyceroyl phosphate (R01512, EC 2.7.2.3). Catalysed by phosphoglycerate kinase: pgk (INE87_01167).
4. 3-Phospho-D-glycerate <=> 2-Phospho-D-glycerate. 2-Phospho-D-glycerate <=> 3-Phospho-D-glycerate (R01518, EC 5.4.2.11, 5.4.2.12). Catalysed by 2,3-bisphosphoglycerate-dependent phosphoglycerate mutase: gpmA (INE87_00722); 2,3-bisphosphoglycerate-independent phosphoglycerate mutase: gpmI (INE87_02992); 2,3-bisphosphoglycerate-independent phosphoglycerate mutase: INE87_01484.
5. 2-Phospho-D-glycerate <=> Phosphoenolpyruvate. 2-Phospho-D-glycerate <=> Phosphoenolpyruvate + H2O (R00658, EC 4.2.1.11). Catalysed by enolase 1/2/3: eno (INE87_03211).
6. Phosphoenolpyruvate => Pyruvate. ATP + Pyruvate <=> ADP + Phosphoenolpyruvate (R00200, EC 2.7.1.40). Catalysed by pyruvate kinase: pyk (INE87_02969).

Reaction sequence 6:
1. D-Fructose 6-phosphate + D-Glyceraldehyde 3-phosphate <=> D-Erythrose 4-phosphate + D-Xylulose 5-phosphate (R01067, EC 2.2.1.1). Catalysed by transketolase: tkt (INE87_01216).
2. D-Erythrose 4-phosphate + D-Fructose 6-phosphate <=> Sedoheptulose 7-phosphate + D-Glyceraldehyde 3-phosphate. Sedoheptulose 7-phosphate + D-Glyceraldehyde 3-phosphate <=> D-Erythrose 4-phosphate + D-Fructose 6-phosphate (R08575, EC 2.2.1.2). Catalysed by transaldolase: tal (INE87_02201).
3. Sedoheptulose 7-phosphate + D-Glyceraldehyde 3-phosphate <=> D-Ribose 5-phosphate + D-Xylulose 5-phosphate (R01641, EC 2.2.1.1). Catalysed by transketolase: tkt.
4. D-Xylulose 5-phosphate <=> D-Ribulose 5-phosphate. D-Ribulose 5-phosphate <=> D-Xylulose 5-phosphate (R01529, EC 5.1.3.1). Catalysed by ribulose-phosphate 3-epimerase: rpe (INE87_00212).
5. D-Ribulose 5-phosphate <=> D-Ribose 5-phosphate. D-Ribose 5-phosphate <=> D-Ribulose 5-phosphate (R01056, EC 5.3.1.6). Catalysed by ribose 5-phosphate isomerase B: rpiB (INE87_01217).

Reaction sequence 7:
1. Pyruvate => (R)-2-Methylmalate. Acetyl-CoA + Pyruvate + H2O <=> (R)-2-Methylmalate + CoA (R07399, EC 2.3.3.21). Catalysed by (R)-citramalate synthase: leuA_2 (INE87_03240).
2. (R)-2-Methylmalate => 2-Methylmaleate. (R)-2-Methylmalate <=> 2-Methylmaleate + H2O (R03896, EC 4.2.1.35). Catalysed by 3-isopropylmalate/(R)-2-methylmalate dehydratase large subunit: leuC (INE87_03238); 3-isopropylmalate/(R)-2-methylmalate dehydratase small subunit: leuD1 (INE87_03239).
3. 2-Methylmaleate => D-erythro-3-Methylmalate. 2-Methylmaleate + H2O <=> D-erythro-3-Methylmalate (R03898, EC 4.2.1.35). Catalysed by 3-isopropylmalate/(R)-2-methylmalate dehydratase large subunit: leuC; 3-isopropylmalate/(R)-2-methylmalate dehydratase small subunit: leuD1.
4. D-erythro-3-Methylmalate => 2-Oxobutanoate. 2-Oxobutanoate + CO2 + NADH + H+ <=> D-erythro-3-Methylmalate + NAD+ (R00994, EC 1.1.1.85). Catalysed by 3-isopropylmalate dehydrogenase: leuB (INE87_03242).

Reaction sequence 8:
1. 3-Phospho-D-glycerate <=> 3-Phosphonooxypyruvate. 3-Phospho-D-glycerate + NAD+ <=> 3-Phosphonooxypyruvate + NADH + H+ (R01513, EC 1.1.1.95). Catalysed by D-3-phosphoglycerate dehydrogenase / 2-oxoglutarate reductase: INE87_01721.
2. 3-Phosphonooxypyruvate <=> O-Phospho-L-serine. O-Phospho-L-serine + 2-Oxoglutarate <=> 3-Phosphonooxypyruvate + L-Glutamate (R04173, EC 2.6.1.52). Catalysed by phosphoserine aminotransferase: serC (INE87_01722).
3. O-Phospho-L-serine => L-Serine. O-Phospho-L-serine + H2O <=> L-Serine + Orthophosphate (R00582, EC 3.1.3.3). Catalysed by phosphoserine phosphatase: serB2 (INE87_00650).

Reaction sequence 9:
1. Oxaloacetate + Acetyl-CoA => Citrate. Citrate + CoA <=> Acetyl-CoA + H2O + Oxaloacetate (R00351, EC 2.3.3.1, 2.3.3.5). Catalysed by citrate synthase: gltA (INE87_00969).
2. Citrate => Isocitrate. Citrate <=> cis-Aconitate + H2O (R01325, EC 4.2.1.3). Catalysed by aconitate hydratase: acnA (INE87_00971). Then: Isocitrate <=> cis-Aconitate + H2O (R01900, EC 4.2.1.3). Catalysed by aconitate hydratase: acnA. Alternatively: Citrate <=> Isocitrate (R01324, EC 4.2.1.3). Catalysed by aconitate hydratase: acnA.
3. Isocitrate => 2-Oxoglutarate. Isocitrate + NADP+ <=> Oxalosuccinate + NADPH + H+ (R01899, EC 1.1.1.42). Catalysed by isocitrate dehydrogenase: icd (INE87_00970). Then: Oxalosuccinate <=> 2-Oxoglutarate + CO2 (R00268, EC 1.1.1.42). Catalysed by isocitrate dehydrogenase: icd. Alternatively: Isocitrate + NADP+ <=> 2-Oxoglutarate + CO2 + NADPH + H+ (R00267, EC 1.1.1.42). Catalysed by isocitrate dehydrogenase: icd.

Reaction sequence 10:
1. L-Glutamate => L-Glutamyl 5-phosphate. ATP + L-Glutamate <=> ADP + L-Glutamyl 5-phosphate (R00239, EC 2.7.2.11). Catalysed by glutamate 5-kinase: proB (INE87_01879).
2. L-Glutamyl 5-phosphate => L-Glutamate 5-semialdehyde. L-Glutamate 5-semialdehyde + Orthophosphate + NADP+ <=> L-Glutamyl 5-phosphate + NADPH + H+ (R03313, EC 1.2.1.41). Catalysed by glutamate-5-semialdehyde dehydrogenase: proA (INE87_01880).
3. L-Glutamate 5-semialdehyde => (S)-1-Pyrroline-5-carboxylate. L-Glutamate 5-semialdehyde <=> (S)-1-Pyrroline-5-carboxylate + H2O (R03314). Non-enzymatic.
4. (S)-1-Pyrroline-5-carboxylate => L-Proline. L-Proline + NADP+ <=> (S)-1-Pyrroline-5-carboxylate + NADPH + H+ (R01251, EC 1.5.1.2). Catalysed by pyrroline-5-carboxylate reductase: proC (INE87_01872).

Reaction sequence 11:
1. L-Serine => O-Acetyl-L-serine. L-Serine + Acetyl-CoA <=> O-Acetyl-L-serine + CoA (R00586, EC 2.3.1.30). Catalysed by serine O-acetyltransferase: INE87_00411, INE87_00698, INE87_02546.
2. O-Acetyl-L-serine + Hydrogen sulfide => L-Cysteine. O-Acetyl-L-serine + Hydrogen sulfide <=> L-Cysteine + Acetate (R00897, EC 2.5.1.47). Catalysed by cysteine synthase: cysK1 (INE87_01127).

Reaction sequence 12 (genes listed for only part of it):
1. L-Aspartate => 4-Phospho-L-aspartate. Reaction R00480 (lysC_1, lysC_2, thrA), as in step 1 of reaction sequence 2.
2. 4-Phospho-L-aspartate => L-Aspartate 4-semialdehyde. Reaction R02291 (asd_2), as in step 2 of reaction sequence 2.
3. L-Aspartate 4-semialdehyde => L-Homoserine. L-Homoserine + NAD+ <=> L-Aspartate 4-semialdehyde + NADH + H+ (R01773, EC 1.1.1.3). Catalysed by bifunctional aspartokinase / homoserine dehydrogenase 1: thrA. Alternatively: L-Homoserine + NADP+ <=> L-Aspartate 4-semialdehyde + NADPH + H+ (R01775, EC 1.1.1.3). Catalysed by bifunctional aspartokinase / homoserine dehydrogenase 1: thrA.
4. L-Homoserine => O-Succinyl-L-homoserine. Succinyl-CoA + L-Homoserine <=> CoA + O-Succinyl-L-homoserine (R01777, EC 2.3.1.46). Catalysed by homoserine O-succinyltransferase/O-acetyltransferase: metAA (INE87_01407).
5. O-Succinyl-L-homoserine => L-Cystathionine. Reaction R03260. No gene is listed for this step.
6. From the product of step 3: L-Homoserine => O-Phospho-L-homoserine. Reaction R01771. No gene is listed for this step.
7. O-Phospho-L-homoserine => L-Cystathionine. Reaction R13363. No gene is listed for this step.
8. L-Cystathionine => L-Homocysteine. L-Cystathionine + H2O <=> L-Homocysteine + Ammonia + Pyruvate (R01286, EC 4.4.1.13). Catalysed by cysteine-S-conjugate beta-lyase: patB_1 (INE87_00838), patB_2 (INE87_03230).
9. L-Homocysteine => L-Methionine. 5-Methyltetrahydrofolate + L-Homocysteine <=> Tetrahydrofolate + L-Methionine (R00946, EC 2.1.1.13). Catalysed by 5-methyltetrahydrofolate--homocysteine methyltransferase: metH (INE87_01806).

Reaction sequence 13 (genes listed for only part of it):
1. L-Glutamate => N-Acetyl-L-glutamate. Reaction R00259. No gene is listed for this step.
2. N-Acetyl-L-glutamate => N-Acetyl-L-glutamate 5-phosphate. ATP + N-Acetyl-L-glutamate <=> ADP + N-Acetyl-L-glutamate 5-phosphate (R02649, EC 2.7.2.8). Catalysed by acetylglutamate kinase: argB (INE87_01733).
3. N-Acetyl-L-glutamate 5-phosphate => N-Acetyl-L-glutamate 5-semialdehyde. N-Acetyl-L-glutamate 5-semialdehyde + Orthophosphate + NADP+ <=> N-Acetyl-L-glutamate 5-phosphate + NADPH + H+ (R03443, EC 1.2.1.38). Catalysed by N-acetyl-gamma-glutamyl-phosphate reductase: argC (INE87_01864).
4. N-Acetyl-L-glutamate 5-semialdehyde => N-Acetylornithine. N-Acetylornithine + 2-Oxoglutarate <=> N-Acetyl-L-glutamate 5-semialdehyde + L-Glutamate (R02283, EC 2.6.1.11). Catalysed by acetylornithine/N-succinyldiaminopimelate aminotransferase: lysJ (INE87_01865).
5. N-Acetylornithine + Carbamoyl phosphate => N-Acetyl-L-citrulline. Reaction R07245. No gene is listed for this step.
6. N-Acetyl-L-citrulline => L-Citrulline. N-Acetyl-L-citrulline + H2O <=> Acetate + L-Citrulline (R09107, EC 3.5.1.16). Catalysed by acetylornithine deacetylase: argE (INE87_02756).
7. L-Citrulline + L-Aspartate => N-(L-Arginino)succinate. ATP + L-Citrulline + L-Aspartate <=> AMP + Diphosphate + N-(L-Arginino)succinate (R01954, EC 6.3.4.5). Catalysed by argininosuccinate synthase: argG (INE87_01863).
8. N-(L-Arginino)succinate => L-Arginine + Fumarate. N-(L-Arginino)succinate <=> Fumarate + L-Arginine (R01086, EC 4.3.2.1). Catalysed by argininosuccinate lyase: argH (INE87_02029).

Reaction sequence 14 (genes listed for only part of it):
1. Phosphoenolpyruvate + D-Erythrose 4-phosphate => 2-Dehydro-3-deoxy-D-arabino-heptonate 7-phosphate. Reaction R01826. No gene is listed for this step.
2. 2-Dehydro-3-deoxy-D-arabino-heptonate 7-phosphate => 3-Dehydroquinate. 2-Dehydro-3-deoxy-D-arabino-heptonate 7-phosphate <=> 3-Dehydroquinate + Orthophosphate (R03083, EC 4.2.3.4). Catalysed by 3-dehydroquinate synthase: aroB (INE87_03030).
3. 3-Dehydroquinate => 3-Dehydroshikimate. 3-Dehydroquinate <=> 3-Dehydroshikimate + H2O (R03084, EC 4.2.1.10). Catalysed by 3-dehydroquinate dehydratase II: aroQ (INE87_02968).
4. 3-Dehydroshikimate => Shikimate. Reaction R02413. No gene is listed for this step.
5. Shikimate => Shikimate 3-phosphate. ATP + Shikimate <=> ADP + Shikimate 3-phosphate (R02412, EC 2.7.1.71). Catalysed by shikimate kinase: aroK (INE87_02455).
6. Shikimate 3-phosphate => 5-O-(1-Carboxyvinyl)-3-phosphoshikimate. Phosphoenolpyruvate + Shikimate 3-phosphate <=> Orthophosphate + 5-O-(1-Carboxyvinyl)-3-phosphoshikimate (R03460, EC 2.5.1.19). Catalysed by 3-phosphoshikimate 1-carboxyvinyltransferase: aroA (INE87_02794).
7. 5-O-(1-Carboxyvinyl)-3-phosphoshikimate => Chorismate. 5-O-(1-Carboxyvinyl)-3-phosphoshikimate <=> Chorismate + Orthophosphate (R01714, EC 4.2.3.5). Catalysed by chorismate synthase: aroC (INE87_03228).

Reaction sequence 15:
1. Chorismate <=> Prephenate (R01715, EC 5.4.99.5). Catalysed by chorismate mutase: INE87_00329.
2. Prephenate => Phenylpyruvate. Prephenate <=> Phenylpyruvate + H2O + CO2 (R01373, EC 4.2.1.51). Catalysed by prephenate dehydratase: pheA (INE87_00331).
3. Phenylpyruvate => L-Phenylalanine. L-Phenylalanine + 2-Oxoglutarate <=> Phenylpyruvate + L-Glutamate (R00694, EC 2.6.1.1, 2.6.1.9). Catalysed by aspartate aminotransferase: INE87_02167, aspC (INE87_03578); histidinol-phosphate aminotransferase: hisC.

Reaction sequence 16 (genes listed for only part of it):
1. D-Ribulose 5-phosphate + Formaldehyde <=> D-arabino-Hex-3-ulose 6-phosphate. Reaction R05338. No gene is listed for this step.
2. D-arabino-Hex-3-ulose 6-phosphate <=> D-Fructose 6-phosphate. Reaction R05339. No gene is listed for this step.
3. D-Fructose 6-phosphate <=> D-Fructose 1,6-bisphosphate. ATP + D-Fructose 6-phosphate <=> ADP + D-Fructose 1,6-bisphosphate (R00756, EC 2.7.1.11). Catalysed by 6-phosphofructokinase 1: pfkA_1 (INE87_00719), pfkA_2 (INE87_01974); ATP-dependent phosphofructokinase / diphosphate-dependent phosphofructokinase: pfkA2 (INE87_02485).
4. D-Fructose 1,6-bisphosphate <=> D-Glyceraldehyde 3-phosphate. D-Fructose 1,6-bisphosphate <=> Glycerone phosphate + D-Glyceraldehyde 3-phosphate (R01068, EC 4.1.2.13). Catalysed by fructose-bisphosphate aldolase, class II: fda (INE87_01586); fructose-bisphosphate aldolase, class I: fbaB_2 (INE87_01397).

Further reactions:
- N-Succinyl-2-L-amino-6-oxoheptanedioate => N-Succinyl-LL-2,6-diaminoheptanedioate. N-Succinyl-LL-2,6-diaminoheptanedioate + 2-Oxoglutarate <=> N-Succinyl-2-L-amino-6-oxoheptanedioate + L-Glutamate (R04475, EC 2.6.1.17). Catalysed by acetylornithine/N-succinyldiaminopimelate aminotransferase: lysJ.
- L-2-Amino-6-oxoheptanedioate => meso-2,6-Diaminoheptanedioate. meso-2,6-Diaminoheptanedioate + NADP+ + H2O <=> L-2-Amino-6-oxoheptanedioate + Ammonia + NADPH + H+ (R02755, EC 1.4.1.16). Catalysed by diaminopimelate dehydrogenase: ddh (INE87_02090).
- L-Methionine => S-Adenosyl-L-methionine. Orthophosphate + Diphosphate + S-Adenosyl-L-methionine <=> ATP + L-Methionine + H2O (R00177, EC 2.5.1.6). Catalysed by S-adenosylmethionine synthetase: metK (INE87_03152).
- N-Acetylornithine => L-Ornithine. N-Acetylornithine + H2O <=> Acetate + L-Ornithine (R00669, EC 3.5.1.16). Catalysed by acetylornithine deacetylase: argE.
- L-Arginine => L-Ornithine + Urea. L-Arginine + H2O <=> L-Ornithine + Urea (R00551, EC 3.5.3.1). Catalysed by arginase: INE87_00935, rocF (INE87_02269).
- O-Phospho-L-homoserine => L-Threonine. O-Phospho-L-homoserine + H2O <=> L-Threonine + Orthophosphate (R01466, EC 4.2.3.1). Catalysed by threonine synthase: thrC (INE87_01485).
- 3-(4-Hydroxyphenyl)pyruvate => L-Tyrosine. L-Tyrosine + 2-Oxoglutarate <=> 3-(4-Hydroxyphenyl)pyruvate + L-Glutamate (R00734, EC 2.6.1.1, 2.6.1.9). Catalysed by aspartate aminotransferase: INE87_02167, aspC; histidinol-phosphate aminotransferase: hisC.
- L-Arogenate => L-Phenylalanine. L-Arogenate <=> L-Phenylalanine + H2O + CO2 (R00691, EC 4.2.1.51). Catalysed by prephenate dehydratase: pheA.
- D-Ribose 5-phosphate => 5-Phospho-alpha-D-ribose 1-diphosphate. ATP + D-Ribose 5-phosphate <=> AMP + 5-Phospho-alpha-D-ribose 1-diphosphate (R01049, EC 2.7.6.1). Catalysed by ribose-phosphate pyrophosphokinase: prs (INE87_01933).
- Pyruvate => Oxaloacetate. ATP + Pyruvate + HCO3- <=> ADP + Orthophosphate + Oxaloacetate (R00344, EC 6.4.1.1). Catalysed by pyruvate carboxylase subunit B: cfiA_2 (INE87_02290).
- 3-Methyl-2-oxobutanoic acid => alpha-Isopropylmalate. alpha-Isopropylmalate + CoA <=> Acetyl-CoA + 3-Methyl-2-oxobutanoic acid + H2O (R01213, EC 2.3.3.13). Catalysed by 2-isopropylmalate synthase: leuA_1 (INE87_03237).
- alpha-Isopropylmalate => (2R,3S)-3-Isopropylmalate. (2R,3S)-3-Isopropylmalate <=> alpha-Isopropylmalate (R10170, EC 4.2.1.33). Catalysed by 3-isopropylmalate/(R)-2-methylmalate dehydratase large subunit: leuC; 3-isopropylmalate/(R)-2-methylmalate dehydratase small subunit: leuD1.
- (2R,3S)-3-Isopropylmalate => 4-Methyl-2-oxopentanoate. (2R,3S)-3-Isopropylmalate + NAD+ <=> 4-Methyl-2-oxopentanoate + CO2 + NADH + H+ (R10052, EC 1.1.1.85). Catalysed by 3-isopropylmalate dehydrogenase: leuB.
- L-Aspartate <=> Oxaloacetate. L-Aspartate + 2-Oxoglutarate <=> Oxaloacetate + L-Glutamate (R00355, EC 2.6.1.1). Catalysed by aspartate aminotransferase: INE87_02167, aspC.
- L-Aspartate => L-Alanine. L-Aspartate <=> L-Alanine + CO2 (R00397, EC 4.1.1.12). Catalysed by aspartate 4-decarboxylase: asd_1 (INE87_00972).
- L-Aspartate => L-Asparagine. ATP + L-Aspartate + Ammonia <=> AMP + Diphosphate + L-Asparagine (R00483, EC 6.3.1.1). Catalysed by aspartate--ammonia ligase: asnA (INE87_01996).
- L-Aspartate => L-Asparagine. ATP + L-Aspartate + L-Glutamine + H2O <=> AMP + Diphosphate + L-Asparagine + L-Glutamate (R00578, EC 6.3.5.4). Catalysed by asparagine synthase (glutamine-hydrolysing): asnB (INE87_00357).
- L-Glutamate => L-Glutamine. ATP + L-Glutamate + Ammonia <=> ADP + Orthophosphate + L-Glutamine (R00253, EC 6.3.1.2). Catalysed by glutamine synthetase: glnA_1 (INE87_00348), glnA_2 (INE87_01937), glnA_3 (INE87_03568).
- L-Glutamine => L-Glutamate. 2 L-Glutamate + NADP+ <=> L-Glutamine + 2-Oxoglutarate + NADPH + H+ (R00114, EC 1.4.1.13). Catalysed by glutamate synthase (NADPH) large chain: gltB (INE87_00359); glutamate synthase (NADPH) small chain: gltD_1 (INE87_00358), gltD_2 (INE87_02036).
- L-Threonine <=> Glycine. L-Threonine <=> Glycine + Acetaldehyde (R00751, EC 4.1.2.48). Catalysed by threonine aldolase: ltaE (INE87_01647).
- Glycine <=> L-Serine. 5,10-Methylenetetrahydrofolate + Glycine + H2O <=> Tetrahydrofolate + L-Serine (R00945, EC 2.1.2.1). Catalysed by glycine hydroxymethyltransferase: glyA (INE87_00614).
- L-Serine => Pyruvate. L-Serine <=> Pyruvate + Ammonia (R00220, EC 4.3.1.17). Catalysed by L-serine dehydratase: tdcG (INE87_00391).
- (S)-1-Pyrroline-5-carboxylate => L-Proline. L-Proline + NAD+ <=> (S)-1-Pyrroline-5-carboxylate + NADH + H+ (R01248, EC 1.5.1.2). Catalysed by pyrroline-5-carboxylate reductase: proC.
- O-Phospho-L-serine => L-Cysteine. O-Phospho-L-serine + Hydrogen sulfide <=> L-Cysteine + Orthophosphate (R07274, EC 2.5.1.47). Catalysed by cysteine synthase: cysK1.
- L-Histidinol => L-Histidine. L-Histidinol + 2 NAD+ + H2O <=> L-Histidine + 2 NADH + 2 H+ (R01158, EC 1.1.1.23). Catalysed by histidinol dehydrogenase: hisD.
- L-Leucine <=> 4-Methyl-2-oxopentanoate. L-Leucine + 2-Oxoglutarate <=> 4-Methyl-2-oxopentanoate + L-Glutamate (R01090, EC 2.6.1.42). Catalysed by branched-chain amino acid aminotransferase: ilvE.

Name of this pathway: Biosynthesis of amino acids - Parabacteroides merdae
KEGG pathway pmer01230
Class: Pathway map

This map presents a modular architecture of the biosynthesis pathways of twenty amino acids, which may be viewed as consisting of the core part and its extensions. The core part is the KEGG module for conversion of three-carbon compounds from glyceraldehyde-3P to pyruvate, together with the pathways around serine and glycine. This KEGG module is the most conserved one in the KEGG MODULE database and is found in almost all the completely sequenced genomes. The extensions are the pathways containing the reaction modules RM001, RM033, RM032, and RM002 for biosynthesis of branched-chain amino acids (left) and basic amino acids (bottom), and the pathways for biosynthesis of histidine and aromatic amino acids (top right). It is interesting to note that the so-called essential amino acids that cannot be synthesized in human and other organisms generally appear in these extensions. Furthermore, the bottom extension of basic amino acids appears to be most divergent containing multiple pathways for lysine biosynthesis and multiple gene sets for arginine biosynthesis.

Modules complete in this genome:
- Lysine biosynthesis, DAP dehydrogenase pathway, aspartate => lysine (M00526)
- Lysine biosynthesis, DAP aminotransferase pathway, aspartate => lysine (M00527)
- Valine/isoleucine biosynthesis, pyruvate => valine / 2-oxobutanoate => isoleucine (M00019)
- Serine biosynthesis, glycerate-3P => serine (M00020)
- Cysteine biosynthesis, serine => cysteine (M00021)
- Tryptophan biosynthesis, chorismate => tryptophan (M00023)
- Histidine biosynthesis, PRPP => histidine (M00026)
- Citrate cycle, first carbon oxidation, oxaloacetate => 2-oxoglutarate (M00010)
- Glycolysis, core module involving three-carbon compounds (M00002)
- PRPP biosynthesis, ribose-5P => PRPP (M00005)
- Pentose phosphate pathway, non-oxidative phase, fructose-6P => ribose-5P (M00007)
- Proline biosynthesis, glutamate => proline (M00015)
- Isoleucine biosynthesis, pyruvate => 2-oxobutanoate (M00535)
- Leucine biosynthesis, 2-oxoisovalerate => 2-oxoisocaproate (M00432)
